Biosynthesis of cofactors - Streptomyces explomaris
KEGG pathway sexp01240
Organism: Streptomyces explomaris (Prokaryotes > Bacteria > Actinomycetota > Streptomyces)
The steps and any description are KEGG's general ones. This genome's genes are matched to them by orthology.
Only part of this genome's gene assignments is listed here.
Class: Pathway map

## Pyrimidine ribonucleotide biosynthesis, UMP => UDP/UTP,CDP/CTP (module M00052, complete in this genome)
(1) UMP <=> UDP. ATP + UMP <=> ADP + UDP (R00158, EC 2.7.4.22). Catalysed by uridylate kinase: pyrH (SLV14_002212).
(2) UDP <=> UTP. ATP + UDP <=> ADP + UTP (R00156, EC 2.7.4.6). Catalysed by nucleoside-diphosphate kinase: ndk (SLV14_005301).
(3) UTP => CTP. ATP + UTP + Ammonia <=> ADP + Orthophosphate + CTP (R00571, EC 6.3.4.2). Catalysed by CTP synthase: SLV14_006148. Alternatively: ATP + UTP + L-Glutamine + H2O <=> ADP + Orthophosphate + CTP + L-Glutamate (R00573, EC 6.3.4.2). Catalysed by CTP synthase: SLV14_006148.
(4) CTP <=> CDP. ATP + CDP <=> ADP + CTP (R00570, EC 2.7.4.6). Catalysed by nucleoside-diphosphate kinase: ndk.

## Lipoic acid biosynthesis, plants and bacteria, octanoyl-ACP => dihydrolipoyl-E2/H (module M00881, complete in this genome)
(1) Octanoyl-[acp] => [Lipoyl-carrier protein E2]-N6-octanoyl-L-lysine. Octanoyl-[acp] + Lipoyl-carrier protein E2 <=> [Lipoyl-carrier protein E2]-N6-octanoyl-L-lysine + Acyl-carrier protein (R12427, EC 2.3.1.181). Catalysed by lipoyl(octanoyl) transferase: lipB (SLV14_005737).
(2) [Lipoyl-carrier protein E2]-N6-octanoyl-L-lysine => Enzyme N6-(dihydrolipoyl)lysine. [Lipoyl-carrier protein E2]-N6-octanoyl-L-lysine + [Fe-S] cluster scaffold protein carrying a [4Fe-4S]2+ cluster + 2 S-Adenosyl-L-methionine + 2 Reduced [2Fe-2S] ferredoxin + 8 H+ <=> Enzyme N6-(dihydrolipoyl)lysine + [Fe-S] cluster scaffold protein + 2 Hydrogen sulfide + 4 Fe2+ + 2 L-Methionine + 2 5'-Deoxyadenosine + 2 Oxidized [2Fe-2S] ferredoxin (R12423, EC 2.8.1.8). Catalysed by lipoyl synthase: lipA (SLV14_005736).
(3) From the substrate of step 1: Octanoyl-[acp] => [Glycine cleavage system H]-N6-octanoyl-L-lysine. Octanoyl-[acp] + Glycine cleavage system H <=> [Glycine cleavage system H]-N6-octanoyl-L-lysine + Acyl-carrier protein (R12428, EC 2.3.1.181). Catalysed by lipoyl(octanoyl) transferase: lipB.
(4) [Glycine cleavage system H]-N6-octanoyl-L-lysine => Dihydrolipoylprotein. [Glycine cleavage system H]-N6-octanoyl-L-lysine + [Fe-S] cluster scaffold protein carrying a [4Fe-4S]2+ cluster + 2 S-Adenosyl-L-methionine + 2 Reduced [2Fe-2S] ferredoxin + 8 H+ <=> Dihydrolipoylprotein + [Fe-S] cluster scaffold protein + 2 Hydrogen sulfide + 4 Fe2+ + 2 L-Methionine + 2 5'-Deoxyadenosine + 2 Oxidized [2Fe-2S] ferredoxin (R12424, EC 2.8.1.8). Catalysed by lipoyl synthase: lipA.

## Coenzyme A biosynthesis, pantothenate => CoA (module M00120, complete in this genome)
(1) Pantothenate => D-4'-Phosphopantothenate. ATP + Pantothenate <=> ADP + D-4'-Phosphopantothenate (R03018, EC 2.7.1.33). Catalysed by type I pantothenate kinase: coaA (SLV14_004568).
(2) D-4'-Phosphopantothenate => (R)-4'-Phosphopantothenoyl-L-cysteine. Reaction R04230 or R04231.
(3) (R)-4'-Phosphopantothenoyl-L-cysteine => Pantetheine 4'-phosphate. Reaction R03269.
(4) Pantetheine 4'-phosphate => Dephospho-CoA. ATP + Pantetheine 4'-phosphate <=> Diphosphate + Dephospho-CoA (R03035, EC 2.7.7.3). Catalysed by pantetheine-phosphate adenylyltransferase: coaD (SLV14_002257).
(5) Dephospho-CoA => CoA. ATP + Dephospho-CoA <=> ADP + CoA (R00130, EC 2.7.1.24). Catalysed by dephospho-CoA kinase: coaE (SLV14_005951).

## Adenine ribonucleotide biosynthesis, IMP => ADP,ATP (module M00049, complete in this genome)
(1) IMP => N6-(1,2-Dicarboxyethyl)-AMP. Reaction R01135.
(2) N6-(1,2-Dicarboxyethyl)-AMP => AMP. N6-(1,2-Dicarboxyethyl)-AMP <=> Fumarate + AMP (R01083, EC 4.3.2.2). Catalysed by adenylosuccinate lyase: purB (SLV14_000719).
(3) AMP => ADP. Reaction R00127 or R00333.
(4) ADP => ATP. ATP + NDP <=> ADP + Nucleoside triphosphate (R00331, EC 2.7.4.6). Catalysed by nucleoside-diphosphate kinase: ndk.

## Heme biosynthesis, plants and bacteria, glutamate => heme (module M00121, partly present)
(1) L-Glutamate => L-Glutamyl-tRNA(Glu). tRNA(Glu) + L-Glutamate + ATP <=> L-Glutamyl-tRNA(Glu) + Diphosphate + AMP (R05578, EC 6.1.1.17). Catalysed by glutamyl-tRNA synthetase: gltX (SLV14_002284).
(2) L-Glutamyl-tRNA(Glu) => (S)-4-Amino-5-oxopentanoate. Reaction R04109.
(3) (S)-4-Amino-5-oxopentanoate => 5-Aminolevulinate. 5-Aminolevulinate <=> (S)-4-Amino-5-oxopentanoate (R02272, EC 5.4.3.8). Catalysed by glutamate-1-semialdehyde 2,1-aminomutase: hemL (SLV14_004390).
(4) 5-Aminolevulinate => Porphobilinogen. 2 5-Aminolevulinate <=> Porphobilinogen + 2 H2O (R00036, EC 4.2.1.24). Catalysed by porphobilinogen synthase: hemB (SLV14_004371).
(5) Porphobilinogen => Hydroxymethylbilane. 4 Porphobilinogen + H2O <=> Hydroxymethylbilane + 4 Ammonia (R00084, EC 2.5.1.61). Catalysed by hydroxymethylbilane synthase: hemC (SLV14_004369), hemC (SLV14_007557).
(6) Hydroxymethylbilane => Uroporphyrinogen III. Reaction R03165.
(7) Uroporphyrinogen III => Coproporphyrinogen III. Uroporphyrinogen III <=> Coproporphyrinogen III + 4 CO2 (R03197, EC 4.1.1.37). Catalysed by uroporphyrinogen decarboxylase: hemE (SLV14_001882).
(8) Coproporphyrinogen III => Protoporphyrinogen IX. Reaction R03220 or R06895.
(9) Protoporphyrinogen IX => Protoporphyrin. Protoporphyrinogen IX + 3 Oxygen <=> Protoporphyrin + 3 Hydrogen peroxide (R03222, EC 1.3.3.4). Catalysed by protoporphyrinogen/coproporphyrinogen III oxidase: hemG (SLV14_001878).
(10) Protoporphyrin => Heme. Reaction R00310.

## Siroheme biosynthesis, glutamyl-tRNA => siroheme (module M00846, partly present)
(1) L-Glutamyl-tRNA(Glu) => (S)-4-Amino-5-oxopentanoate. Reaction R04109.
(2) (S)-4-Amino-5-oxopentanoate => 5-Aminolevulinate. Reaction R02272 (hemL), as in step 3 of module M00121.
(3) 5-Aminolevulinate => Porphobilinogen. Reaction R00036 (hemB), as in step 4 of module M00121.
(4) Porphobilinogen => Hydroxymethylbilane. Reaction R00084 (hemC), as in step 5 of module M00121.
(5) Hydroxymethylbilane => Uroporphyrinogen III. Reaction R03165.
(6) Uroporphyrinogen III => Precorrin 2. 2 S-Adenosyl-L-methionine + Uroporphyrinogen III <=> 2 S-Adenosyl-L-homocysteine + Precorrin 2 (R03194, EC 2.1.1.107). Catalysed by uroporphyrin-III C-methyltransferase / precorrin-2 dehydrogenase / sirohydrochlorin ferrochelatase: cobA (SLV14_006428).
(7) Precorrin 2 => Sirohydrochlorin. Precorrin 2 + NAD+ <=> Sirohydrochlorin + NADH + H+ (R03947, EC 1.3.1.76). Catalysed by uroporphyrin-III C-methyltransferase / precorrin-2 dehydrogenase / sirohydrochlorin ferrochelatase: cobA.
(8) Sirohydrochlorin => Siroheme. Siroheme + 2 H+ <=> Fe2+ + Sirohydrochlorin (R02864, EC 4.99.1.4). Catalysed by uroporphyrin-III C-methyltransferase / precorrin-2 dehydrogenase / sirohydrochlorin ferrochelatase: cobA.

## NAD biosynthesis, aspartate => quinolinate => NAD (module M00115, partly present)
(1) L-Aspartate => Iminoaspartate. Reaction R00481 or R07410 or R07407.
(2) Iminoaspartate => Quinolinate. Quinolinate + 2 H2O + Orthophosphate <=> Iminoaspartate + Glycerone phosphate (R04292, EC 2.5.1.72). Catalysed by quinolinate synthase: nadA (SLV14_005766).
(3) Quinolinate => Nicotinate D-ribonucleotide. Nicotinate D-ribonucleotide + Diphosphate + CO2 <=> Quinolinate + 5-Phospho-alpha-D-ribose 1-diphosphate (R03348, EC 2.4.2.19). Catalysed by nicotinate-nucleotide pyrophosphorylase (carboxylating): nadC (SLV14_003411).
(4) Nicotinate D-ribonucleotide => Deamino-NAD+. ATP + Nicotinate D-ribonucleotide <=> Diphosphate + Deamino-NAD+ (R03005, EC 2.7.7.18). Catalysed by nicotinate-nucleotide adenylyltransferase: nadD (SLV14_005326).
(5) Deamino-NAD+ => NAD+. ATP + Deamino-NAD+ + Ammonia <=> AMP + Diphosphate + NAD+ (R00189, EC 6.3.1.5). Catalysed by NAD+ synthase: nadE (SLV14_002387).

## Menaquinone biosynthesis, modified futalosine pathway (module M00931, partly present)
(1) Chorismate => 3-[(1-Carboxyvinyl)oxy]benzoate. Chorismate <=> 3-[(1-Carboxyvinyl)oxy]benzoate + H2O (R10666, EC 4.2.1.151). Catalysed by chorismate dehydratase: SLV14_004422.
(2) 3-[(1-Carboxyvinyl)oxy]benzoate => 6-Amino-6-deoxyfutalosine. S-Adenosyl-L-methionine + 3-[(1-Carboxyvinyl)oxy]benzoate + H2O <=> 6-Amino-6-deoxyfutalosine + L-Methionine + HCO3- (R10667, EC 2.5.1.120). Catalysed by aminodeoxyfutalosine synthase: mqnE (SLV14_000453), mqnE (SLV14_004409).
(3) 6-Amino-6-deoxyfutalosine => Dehypoxanthine futalosine. Reaction R10668.
(4) Dehypoxanthine futalosine => Cyclic dehypoxanthine futalosine. Dehypoxanthine futalosine + S-Adenosyl-L-methionine <=> Cyclic dehypoxanthine futalosine + 5'-Deoxyadenosine + L-Methionine (R08588, EC 1.21.98.1). Catalysed by cyclic dehypoxanthinyl futalosine synthase: mqnC (SLV14_000455), mqnC (SLV14_004424).
(5) Cyclic dehypoxanthine futalosine => 1,4-Dihydroxy-6-naphthoate. Cyclic dehypoxanthine futalosine <=> 1,4-Dihydroxy-6-naphthoate + Glycerone (R08589, EC 4.1.99.29). Catalysed by 5,8-dihydroxy-2-naphthoate synthase: SLV14_003169.

## Thiamine biosynthesis, archaea, AIR (+ NAD+) => TMP/TPP (module M00896, partly present)
(1) Glycine + NAD+ => ADP-5-ethyl-4-methylthiazole-2-carboxylate. Reaction R12026.
(2) ADP-5-ethyl-4-methylthiazole-2-carboxylate => 2-(2-Carboxy-4-methylthiazol-5-yl)ethyl phosphate. Reaction R10711.
(3) New starting compound: Aminoimidazole ribotide => 4-Amino-2-methyl-5-(phosphooxymethyl)pyrimidine. Aminoimidazole ribotide + S-Adenosyl-L-methionine <=> 4-Amino-2-methyl-5-(phosphooxymethyl)pyrimidine + 5'-Deoxyadenosine + L-Methionine + Formate + CO (R03472, EC 4.1.99.17). Catalysed by phosphomethylpyrimidine synthase: thiC (SLV14_003972).
(4) 4-Amino-2-methyl-5-(phosphooxymethyl)pyrimidine => 4-Amino-5-hydroxymethyl-2-methylpyrimidine diphosphate. ATP + 4-Amino-2-methyl-5-(phosphooxymethyl)pyrimidine <=> ADP + 4-Amino-5-hydroxymethyl-2-methylpyrimidine diphosphate (R04509, EC 2.7.4.7). Catalysed by hydroxymethylpyrimidine/phosphomethylpyrimidine kinase: thiD (SLV14_002262).
(5) 4-Amino-5-hydroxymethyl-2-methylpyrimidine diphosphate + 2-(2-Carboxy-4-methylthiazol-5-yl)ethyl phosphate => Thiamin monophosphate. 4-Amino-5-hydroxymethyl-2-methylpyrimidine diphosphate + 2-(2-Carboxy-4-methylthiazol-5-yl)ethyl phosphate <=> Thiamin monophosphate + Diphosphate + CO2 (R10712, EC 2.5.1.3). Catalysed by thiamine-phosphate pyrophosphorylase: thiE (SLV14_005819).
(6) Thiamin monophosphate => Thiamin diphosphate. Reaction R00617.

## Further reactions
  Cobalt-sirohydrochlorin => Cobalt-factor III. Cobalt-sirohydrochlorin + S-Adenosyl-L-methionine <=> Cobalt-factor III + S-Adenosyl-L-homocysteine (R05808, EC 2.1.1.151). Catalysed by precorrin-2 C20-methyltransferase / precorrin-3B C17-methyltransferase: SLV14_004155.
  Cobalt-precorrin 4 => Cobalt-precorrin 5A. Cobalt-precorrin 4 + S-Adenosyl-L-methionine <=> Cobalt-precorrin 5A + S-Adenosyl-L-homocysteine (R05810, EC 2.1.1.271). Catalysed by precorrin-4/cobalt-precorrin-4 C11-methyltransferase: cobM (SLV14_004143).
  Cobalt-dihydro-precorrin 6 => Cobalt-precorrin 7. Cobalt-dihydro-precorrin 6 + S-Adenosyl-L-methionine <=> Cobalt-precorrin 7 + S-Adenosyl-L-homocysteine + CO2 (R07774, EC 2.1.1.196). Catalysed by precorrin-6B C5,15-methyltransferase / cobalt-precorrin-6B C5,C15-methyltransferase: cbiE (SLV14_004142), cbiE (SLV14_006426).
  Cobalt-precorrin 7 => Cobalt-precorrin 8. Cobalt-precorrin 7 + S-Adenosyl-L-methionine <=> Cobalt-precorrin 8 + S-Adenosyl-L-homocysteine (R07775, EC 2.1.1.289). Catalysed by precorrin-6B C5,15-methyltransferase / cobalt-precorrin-6B C5,C15-methyltransferase: cbiE.
  Precorrin 2 => Precorrin 3A. S-Adenosyl-L-methionine + Precorrin 2 <=> S-Adenosyl-L-homocysteine + Precorrin 3A + H+ (R03948, EC 2.1.1.130). Catalysed by precorrin-2 C20-methyltransferase / precorrin-3B C17-methyltransferase: SLV14_004155.
  Precorrin 3B => Precorrin 4. S-Adenosyl-L-methionine + Precorrin 3B <=> S-Adenosyl-L-homocysteine + Precorrin 4 (R05180, EC 2.1.1.131). Catalysed by precorrin-2 C20-methyltransferase / precorrin-3B C17-methyltransferase: SLV14_004155.
  Precorrin 4 => Precorrin 5. S-Adenosyl-L-methionine + Precorrin 4 <=> S-Adenosyl-L-homocysteine + Precorrin 5 (R05181, EC 2.1.1.133). Catalysed by precorrin-4/cobalt-precorrin-4 C11-methyltransferase: cobM.
  Precorrin 6Y => Precorrin 8X. 2 S-Adenosyl-L-methionine + Precorrin 6Y <=> 2 S-Adenosyl-L-homocysteine + Precorrin 8X + CO2 (R05149, EC 2.1.1.132). Catalysed by precorrin-6B C5,15-methyltransferase / cobalt-precorrin-6B C5,C15-methyltransferase: cbiE.
  Hydrogenobyrinate a,c diamide => Cob(II)yrinate a,c diamide. Hydrogenobyrinate a,c diamide + Cobalt ion + ATP + H2O <=> Cob(II)yrinate a,c diamide + Orthophosphate + ADP + H+ (R05227, EC 6.6.1.2). Catalysed by cobaltochelatase CobN: cobN (SLV14_004158).
  Malonyl-[acp] methyl ester => 3-Ketoglutaryl-[acp] methyl ester. Malonyl-[acp] methyl ester + Malonyl-[acyl-carrier protein] <=> 3-Ketoglutaryl-[acp] methyl ester + CO2 + Acyl-carrier protein (R10115, EC 2.3.1.179). Catalysed by 3-oxoacyl-[acyl-carrier-protein] synthase II: fabF (SLV14_005512).
  3-Ketoglutaryl-[acp] methyl ester => 3-Hydroxyglutaryl-[acp] methyl ester. 3-Ketoglutaryl-[acp] methyl ester + NADPH + H+ <=> 3-Hydroxyglutaryl-[acp] methyl ester + NADP+ (R10116, EC 1.1.1.100). Catalysed by 3-oxoacyl-[acyl-carrier protein] reductase: SLV14_000655, fabG (SLV14_006095).
  Glutaryl-[acp] methyl ester => 3-Ketopimeloyl-[acp] methyl ester. Glutaryl-[acp] methyl ester + Malonyl-[acyl-carrier protein] <=> 3-Ketopimeloyl-[acp] methyl ester + CO2 + Acyl-carrier protein (R10119, EC 2.3.1.179). Catalysed by 3-oxoacyl-[acyl-carrier-protein] synthase II: fabF.
  3-Ketopimeloyl-[acp] methyl ester => 3-Hydroxypimeloyl-[acp] methyl ester. 3-Ketopimeloyl-[acp] methyl ester + NADPH + H+ <=> 3-Hydroxypimeloyl-[acp] methyl ester + NADP+ (R10120, EC 1.1.1.100). Catalysed by 3-oxoacyl-[acyl-carrier protein] reductase: SLV14_000655, fabG.
  GTP => 2,5-Diamino-6-(5-phospho-D-ribosylamino)pyrimidin-4(3H)-one. GTP + 4 H2O <=> Formate + 2,5-Diamino-6-(5-phospho-D-ribosylamino)pyrimidin-4(3H)-one + 2 Orthophosphate (R00425, EC 3.5.4.25). Catalysed by GTP cyclohydrolase II: ribA (SLV14_007105).
  5-Amino-6-(1-D-ribitylamino)uracil + L-3,4-Dihydroxybutan-2-one 4-phosphate => 6,7-Dimethyl-8-(D-ribityl)lumazine. 5-Amino-6-(1-D-ribitylamino)uracil + L-3,4-Dihydroxybutan-2-one 4-phosphate <=> 6,7-Dimethyl-8-(D-ribityl)lumazine + 2 H2O + Orthophosphate (R04457, EC 2.5.1.78). Catalysed by 6,7-dimethyl-8-ribityllumazine synthase: ribH (SLV14_006565).
  Cob(II)yrinate a,c diamide => Adenosyl cobyrinate a,c diamide. 2 ATP + 2 Cob(II)yrinate a,c diamide + [Reduced NADPH---hemoprotein reductase] <=> 2 Triphosphate + 2 Adenosyl cobyrinate a,c diamide + [Oxidized NADPH---hemoprotein reductase] (R12184, EC 2.5.1.17). Catalysed by cob(I)alamin adenosyltransferase: cobO (SLV14_006049).
  Adenosyl cobyrinate hexaamide => Adenosyl cobinamide. ATP + Adenosyl cobyrinate hexaamide + (R)-1-Aminopropan-2-ol <=> ADP + Orthophosphate + Adenosyl cobinamide (R07302, EC 6.3.1.10). Catalysed by adenosylcobinamide-phosphate synthase: SLV14_006052.
  Adenosyl cobyrinate hexaamide => Adenosyl cobinamide phosphate. Adenosyl cobyrinate hexaamide + D-1-Aminopropan-2-ol O-phosphate + ATP <=> Adenosyl cobinamide phosphate + ADP + Orthophosphate (R06529, EC 6.3.1.10). Catalysed by adenosylcobinamide-phosphate synthase: SLV14_006052.
  Dimethylbenzimidazole => N1-(5-Phospho-alpha-D-ribosyl)-5,6-dimethylbenzimidazole. Nicotinate D-ribonucleotide + Dimethylbenzimidazole <=> Nicotinate + N1-(5-Phospho-alpha-D-ribosyl)-5,6-dimethylbenzimidazole + H+ (R04148, EC 2.4.2.21). Catalysed by nicotinate-nucleotide--dimethylbenzimidazole phosphoribosyltransferase: cobT (SLV14_005754), cobT (SLV14_006427).
  Coproporphyrinogen III => Coproporphyrin III. Coproporphyrinogen III + 3 Oxygen <=> Coproporphyrin III + 3 Hydrogen peroxide (R04178, EC 1.3.3.15). Catalysed by protoporphyrinogen/coproporphyrinogen III oxidase: hemG.
  3-Hydroxy-L-kynurenine => 3-Hydroxyanthranilate. 3-Hydroxy-L-kynurenine + H2O <=> 3-Hydroxyanthranilate + L-Alanine (R02668, EC 3.7.1.3). Catalysed by kynureninase: kynU (SLV14_004275).
  Glycine => Iminoglycine. Glycine + Oxygen <=> Iminoglycine + Hydrogen peroxide (R07463, EC 1.4.3.19). Catalysed by glycine oxidase: thiO (SLV14_005816).
  D-Fructose 6-phosphate => D-Mannose 6-phosphate. D-Mannose 6-phosphate <=> D-Fructose 6-phosphate (R00772, EC 5.3.1.8). Catalysed by mannose-6-phosphate isomerase: manA (SLV14_004940).
  7,8-Dihydroneopterin => 6-(Hydroxymethyl)-7,8-dihydropterin. 7,8-Dihydroneopterin <=> Glycolaldehyde + 6-(Hydroxymethyl)-7,8-dihydropterin (R03504, EC 4.1.2.25). Catalysed by 7,8-dihydroneopterin aldolase/epimerase/oxygenase: folB (SLV14_003429).
  6-(Hydroxymethyl)-7,8-dihydropterin => Dihydropteroate. 6-(Hydroxymethyl)-7,8-dihydropterin + 4-Aminobenzoate <=> Dihydropteroate + H2O (R03066, EC 2.5.1.15). Catalysed by dihydropteroate synthase: folP (SLV14_003431).
  6-Hydroxymethyl-7,8-dihydropterin diphosphate => Dihydropteroate. 6-Hydroxymethyl-7,8-dihydropterin diphosphate + 4-Aminobenzoate <=> Diphosphate + Dihydropteroate (R03067, EC 2.5.1.15). Catalysed by dihydropteroate synthase: folP.
  D-Glucose 1-phosphate => UDP-glucose. UTP + D-Glucose 1-phosphate <=> Diphosphate + UDP-glucose (R00289, EC 2.7.7.9). Catalysed by UTP--glucose-1-phosphate uridylyltransferase: galU (SLV14_004744).
  2-Oxo-3-hydroxy-4-phosphobutanoate <=> O-Phospho-4-hydroxy-L-threonine. O-Phospho-4-hydroxy-L-threonine + 2-Oxoglutarate <=> 2-Oxo-3-hydroxy-4-phosphobutanoate + L-Glutamate (R05085, EC 2.6.1.52). Catalysed by phosphoserine aminotransferase: serC (SLV14_003145).
  3-Methyl-2-oxobutanoic acid => 2-Dehydropantoate. 5,10-Methylenetetrahydrofolate + 3-Methyl-2-oxobutanoic acid + H2O <=> Tetrahydrofolate + 2-Dehydropantoate (R01226, EC 2.1.2.11). Catalysed by 3-methyl-2-oxobutanoate hydroxymethyltransferase: panB (SLV14_005669).
  L-Glutamine => Carbamoyl phosphate. 2 ATP + L-Glutamine + HCO3- + H2O <=> 2 ADP + Orthophosphate + L-Glutamate + Carbamoyl phosphate (R00575, EC 6.3.5.5). Catalysed by carbamoyl-phosphate synthase large subunit: carB (SLV14_006527); carbamoyl-phosphate synthase small subunit: carA (SLV14_006526).
  Orotate + 5-Phospho-alpha-D-ribose 1-diphosphate => Orotidine 5'-phosphate. Orotidine 5'-phosphate + Diphosphate <=> Orotate + 5-Phospho-alpha-D-ribose 1-diphosphate (R01870, EC 2.4.2.10). Catalysed by orotate phosphoribosyltransferase: pyrE (SLV14_004270).
  Orotidine 5'-phosphate => UMP. Orotidine 5'-phosphate <=> UMP + CO2 (R00965, EC 4.1.1.23). Catalysed by orotidine-5'-phosphate decarboxylase: pyrF (SLV14_006529).
  (2S)-2-Phospholactate => (2S)-Lactyl-2-diphospho-5'-guanosine. (2S)-2-Phospholactate + GTP <=> (2S)-Lactyl-2-diphospho-5'-guanosine + Diphosphate (R09397, EC 2.7.7.68). Catalysed by 2-phospho-L-lactate/phosphoenolpyruvate guanylyltransferase: cofC (SLV14_002269).
  (2S)-Lactyl-2-diphospho-5'-guanosine + 7,8-Didemethyl-8-hydroxy-5-deazariboflavin => Coenzyme F420-0. 7,8-Didemethyl-8-hydroxy-5-deazariboflavin + (2S)-Lactyl-2-diphospho-5'-guanosine <=> Coenzyme F420-0 + GMP (R09398, EC 2.7.8.28). Catalysed by LPPG:FO 2-phospho-L-lactate transferase: cofD (SLV14_004930).
  7,8-Diaminononanoate => Dethiobiotin. ATP + 7,8-Diaminononanoate + CO2 <=> ADP + Orthophosphate + Dethiobiotin (R03182, EC 6.3.3.3). Catalysed by dethiobiotin synthetase: bioD (SLV14_000707).
  Dethiobiotin => Biotin. Dethiobiotin + Sulfur donor + 2 S-Adenosyl-L-methionine + 2 e- + 2 H+ <=> Biotin + 2 L-Methionine + 2 5'-Deoxyadenosine (R01078, EC 2.8.1.6). Catalysed by biotin synthase: bioB (SLV14_000705).
  (R)-Pantoate + beta-Alanine => Pantothenate. ATP + (R)-Pantoate + beta-Alanine <=> AMP + Diphosphate + Pantothenate (R02473, EC 6.3.2.1). Catalysed by pantoate--beta-alanine ligase: panC (SLV14_003413).
  GTP => (8S)-3',8-Cyclo-7,8-dihydroguanosine 5'-triphosphate. GTP + S-Adenosyl-L-methionine + Reduced acceptor <=> (8S)-3',8-Cyclo-7,8-dihydroguanosine 5'-triphosphate + 5'-Deoxyadenosine + L-Methionine + Acceptor (R09394, EC 4.1.99.22). Catalysed by GTP 3',8-cyclase: moaA (SLV14_006088).
  (8S)-3',8-Cyclo-7,8-dihydroguanosine 5'-triphosphate => Precursor Z. (8S)-3',8-Cyclo-7,8-dihydroguanosine 5'-triphosphate + H2O <=> Precursor Z + Diphosphate (R11372, EC 4.6.1.17). Catalysed by cyclic pyranopterin monophosphate synthase: moaC (SLV14_004746).
  8-Amino-7-(carboxyamino)nonanoate => Dethiobiotin. 8-Amino-7-(carboxyamino)nonanoate + ATP <=> Dethiobiotin + ADP + Orthophosphate (R12934, EC 6.3.3.3). Catalysed by dethiobiotin synthetase: bioD.
  L-Glutamate => gamma-L-Glutamyl-L-cysteine. ATP + L-Glutamate + L-Cysteine <=> ADP + Orthophosphate + gamma-L-Glutamyl-L-cysteine (R00894, EC 6.3.2.2). Catalysed by glutamate---cysteine ligase: egtA (SLV14_001112).
  D-Ribose 5-phosphate + D-Glyceraldehyde 3-phosphate + L-Glutamine => Pyridoxal phosphate. D-Ribose 5-phosphate + D-Glyceraldehyde 3-phosphate + L-Glutamine <=> Pyridoxal phosphate + L-Glutamate + 3 H2O + Orthophosphate (R10089, EC 4.3.3.6). Catalysed by pyridoxal 5'-phosphate synthase pdxS subunit: pdxS (SLV14_006487); pyridoxal 5'-phosphate synthase pdxT subunit: pdxT (SLV14_006488).
  7,8-Dihydroneopterin 3'-triphosphate => 7,8-Dihydroneopterin. 7,8-Dihydroneopterin 3'-triphosphate + 3 H2O <=> 7,8-Dihydroneopterin + 3 Orthophosphate (R04620, EC 3.1.3.1). Catalysed by alkaline phosphatase D: SLV14_000120, SLV14_000736, SLV14_005639, SLV14_005857.
  Chorismate => 4-Amino-4-deoxychorismate. Chorismate + L-Glutamine <=> 4-Amino-4-deoxychorismate + L-Glutamate (R01716, EC 2.6.1.85). Catalysed by para-aminobenzoate synthetase component II: SLV14_004056.
  Heme => Heme O. Heme + H2O + trans,trans-Farnesyl diphosphate <=> Heme O + Diphosphate (R07411, EC 2.5.1.141). Catalysed by heme o synthase: SLV14_005999.
  Heme O => Heme A. Heme O + H2O + 2 Acceptor <=> Heme A + 2 Reduced acceptor (R07412, EC 1.17.99.9). Catalysed by heme a synthase: SLV14_006002.
  4-Methyl-5-(2-phosphooxyethyl)thiazole + 4-Amino-5-hydroxymethyl-2-methylpyrimidine diphosphate => Thiamin monophosphate. 4-Amino-5-hydroxymethyl-2-methylpyrimidine diphosphate + 4-Methyl-5-(2-phosphooxyethyl)thiazole <=> Diphosphate + Thiamin monophosphate (R03223, EC 2.5.1.3). Catalysed by thiamine-phosphate pyrophosphorylase: thiE.
  4-Amino-5-hydroxymethyl-2-methylpyrimidine => 4-Amino-2-methyl-5-(phosphooxymethyl)pyrimidine. ATP + 4-Amino-5-hydroxymethyl-2-methylpyrimidine <=> ADP + 4-Amino-2-methyl-5-(phosphooxymethyl)pyrimidine (R03471, EC 2.7.1.49). Catalysed by hydroxymethylpyrimidine/phosphomethylpyrimidine kinase: thiD.
  L-Methionine => S-Adenosyl-L-methionine. Orthophosphate + Diphosphate + S-Adenosyl-L-methionine <=> ATP + L-Methionine + H2O (R00177, EC 2.5.1.6). Catalysed by S-adenosylmethionine synthetase: metK (SLV14_006534).
  Cob(I)alamin => Cobamide coenzyme. ATP + Cob(I)alamin <=> Triphosphate + Cobamide coenzyme (R01492, EC 2.5.1.17). Catalysed by cob(I)alamin adenosyltransferase: cobO.

## Other genes on the map
  folK (SLV14_003428): 2-amino-4-hydroxy-6-hydroxymethyldihydropteridine diphosphokinase [K00950; EC 2.7.6.3]

## Modules complete in this genome
  Riboflavin biosynthesis, plants and bacteria, GTP => riboflavin/FMN/FAD (M00125)
  Adenine ribonucleotide biosynthesis, IMP => ADP,ATP (M00049)
  Pyrimidine ribonucleotide biosynthesis, UMP => UDP/UTP,CDP/CTP (M00052)
  Coenzyme A biosynthesis, pantothenate => CoA (M00120)
  Cobalamin biosynthesis, cobyrinate a,c-diamide => cobalamin (M00122)
  Biotin biosynthesis, pimeloyl-ACP/CoA => biotin (M00123)
  Lipoic acid biosynthesis, plants and bacteria, octanoyl-ACP => dihydrolipoyl-E2/H (M00881)
  Pyridoxal phosphate biosynthesis, R5P + glyceraldehyde-3P + glutamine => pyridoxal-P (M00916)
